One subsystem of AGORA 1.03 Clostridium butyricum DSM 10702, a genome-scale metabolic model of Clostridium butyricum DSM 10702: 11 reactions and 14 genes.

1. 4-amino-5-hydroxymethyl-2-methylpyrimidine synthetase
   5-amino-1-(5-phospho-D-ribosyl)imidazole + H2O → 4-Amino-5-hydroxymethyl-2-methylpyrimidine + glycolaldehyde + 0.5 O2 + phosphate  (cytosol)

2. hydroxymethylpyrimidine kinase (ATP), EC 2.7.1.49
   4-Amino-5-hydroxymethyl-2-methylpyrimidine + ATP → 4-Amino-2-methyl-5-phosphomethylpyrimidine + ADP + H+  (cytosol)
   Genes: g.31994.CDS.3098

3. phosphomethylpyrimidine kinase, EC 2.7.4.7
   4-Amino-2-methyl-5-phosphomethylpyrimidine + ATP → 2-Methyl-4-amino-5-hydroxymethylpyrimidine diphosphate + ADP  (cytosol)
   Genes: g.31994.CDS.3098

4. thiamine-phosphate diphosphorylase, EC 2.5.1.3
   2-Methyl-4-amino-5-hydroxymethylpyrimidine diphosphate + 4-Methyl-5-(2-phosphoethyl)-thiazole + H+ → Diphosphate + Thiamin monophosphate  (cytosol)
   Genes: g.31994.CDS.2478 or g.31994.CDS.3517

5. thiamine-phosphate kinase, EC 2.7.4.16
   ATP + Thiamin monophosphate → ADP + Thiamine diphosphate  (cytosol)
   Genes: g.31994.CDS.2573

6. 4-amino-2-methyl-5-phosphomethylpyrimidine synthetase
   5-amino-1-(5-phospho-D-ribosyl)imidazole + H2O + NAD+ → 4-Amino-2-methyl-5-phosphomethylpyrimidine + 2 Formate + 3 H+ + NADH  (cytosol)

7. thiazole phosphate synthesis
   ATP + L-cysteine + 1-deoxy-D-xylulose 5-phosphate + L-tyrosine → 4-Hydroxy-benzyl alcohol + 4-Methyl-5-(2-phosphoethyl)-thiazole + L-alanine + AMP + CO2 + H2O + H+ + Diphosphate  (cytosol)
   Genes: g.31994.CDS.2284 and g.31994.CDS.2094 and (g.31994.CDS.1729 or g.31994.CDS.519 or g.31994.CDS.1628 or g.31994.CDS.3688) and unknown genes and g.31994.CDS.2445

8. Thiamin Pyrophosphokinase (Ec 2.7.6.2)
   ATP + Thiamin → AMP + H+ + Thiamine diphosphate  (cytosol)
   Genes: g.31994.CDS.1523

9. thiamine kinase, EC 2.7.1.89
   ATP + Thiamin → ADP + H+ + Thiamin monophosphate  (cytosol)

10. thiaminase, EC 3.5.99.2
   H2O + Thiamin → 4-Amino-5-hydroxymethyl-2-methylpyrimidine + 4-Methyl-5-(2-hydroxyethyl)-thiazole + H+  (cytosol)
   Genes: g.31994.CDS.2656

11. hydroxyethylthiazole kinase, EC 2.7.1.50
   4-Methyl-5-(2-hydroxyethyl)-thiazole + ATP → 4-Methyl-5-(2-phosphoethyl)-thiazole + ADP + H+  (cytosol)
   Genes: g.31994.CDS.3629

Genes: g.31994.CDS.3629, g.31994.CDS.3098, g.31994.CDS.2284, g.31994.CDS.2094, g.31994.CDS.1729, g.31994.CDS.519, g.31994.CDS.1628, g.31994.CDS.3688, g.31994.CDS.2445, g.31994.CDS.1523, g.31994.CDS.2656, g.31994.CDS.2573, g.31994.CDS.2478, g.31994.CDS.3517

Subsystem: Thiamine metabolism